Tyrosine metabolism in [Escherichia coli] CIM:MAG 560 (metagenomic species pangenome msp_1863)
Subsystem of Gut microbiome atlas model msp_1863, a genome-scale metabolic model of [Escherichia coli] CIM:MAG 560 (metagenomic species pangenome msp_1863). It holds 4 reactions.
The model file names no subsystems; reactions are grouped by the subsystem or pathway that their identifiers have in BiGG, VMH, KEGG or MetaCyc, so a group may be only a fragment of its pathway.

1. 4-hydroxyphenylacetate,NADH:oxygen oxidoreductase (3-hydroxylating) (rxn01945), EC 1.14.13.3
   NADH + O2 + H+ + 4-Hydroxyphenylacetate -> H2O + NAD + Homoprotocatechuate  (cytosol)

2. 3-Hydroxyphenylacetate,NADH:oxygen oxidoreductase (3-hydroxylating) (rxn02363), EC 1.14.13.3
   NADH + O2 + H+ + 3-Hydroxyphenylacetate -> H2O + NAD + Homoprotocatechuate  (cytosol)

3. 3-(4-Hydroxyphenyl)pyruvate keto-enol-isomerase (rxn02397), EC 5.3.2.1
   4-Hydroxy-enol-phenylpyruvate -> p-hydroxyphenylpyruvate  (cytosol)

4. 3,4-Dihydroxyphenylethyleneglycol:NAD+ oxidoreductase (rxn03333), EC 1.1.1.1
   NADH + H+ + 3,4-Dihydroxymandelaldehyde -> NAD + 3,4-Dihydroxyphenylethyleneglycol  (cytosol)